glycolysis V (Pyrococcus) in Ligilactobacillus salivarius UCC118
Subsystem of Generated by homology with MetaCyc database (JunGeng/Microbiota-D3), a genome-scale metabolic model of Ligilactobacillus salivarius UCC118. It holds 5 reactions and 5 genes.

reaction | equation | compartment | EC | gene rule | PMID
fructose-bisphosphate aldolase;fructose-1,6-bisphosphate aldolase;D-fructose-1,6-bisphosphate D-glyceraldehyde-3-phosphate-lyase (glycerone-phosphate-forming);fructose bisphosphate aldolase;D-fructose 1,6-bisphosphate aldolase | beta-D-fructose 1,6-bisphosphate ⇌ glycerone phosphate + D-glyceraldehyde 3-phosphate | system | 4.1.2.13 | YP_535299.1 | -
triose phosphate isomerase;D-glyceraldehyde-3-phosphate aldose-ketose-isomerase;triosephosphate isomerase;triose-phosphate isomerase | D-glyceraldehyde 3-phosphate ⇌ glycerone phosphate | system | 5.3.1.1 | YP_536055.1 | -
enolase;phosphoglycerate enolase;phosphopyruvate hydratase | 2-phospho-D-glycerate ⇌ phosphoenolpyruvate + H2O | system | 4.2.1.11 | YP_536054.1 | -
pyruvate kinase | ADP + phosphoenolpyruvate + H+ → ATP + pyruvate | system | 2.7.1.40 | YP_535760.1 | -
phosphohexose isomerase;phosphoglucose isomerase;glucose-6-phosphate isomerase;Glucose-6-phosphate isomerase;glucose 6-phosphate isomerase | D-glucose-6-phosphate ⇌ beta-D-fructofuranose 6-phosphate | system | 5.3.1.9 | YP_535356.1 | -